A KEGG organism pathway
Organism: Listeria monocytogenes HCC23 (serotype 4a) (Prokaryotes > Bacteria > Bacilli > Listeria) (part 1 of 6)
Genes are placed on KEGG's reference pathway by orthology. The organism may not use every step.

## Reaction sequence 1
Step 1: Acetyl-[acyl-carrier protein] + Malonyl-[acyl-carrier protein] <=> Acetoacetyl-[acp]. Acetyl-[acyl-carrier protein] + Malonyl-[acyl-carrier protein] <=> Acetoacetyl-[acp] + CO2 + Acyl-carrier protein (R04355, EC 2.3.1.179). Catalysed by 3-oxoacyl-[acyl-carrier-protein] synthase II: fabF (LMHCC_0341).
Step 2: Acetoacetyl-[acp] <=> (3R)-3-Hydroxybutanoyl-[acyl-carrier protein]. (3R)-3-Hydroxybutanoyl-[acyl-carrier protein] + NADP+ <=> Acetoacetyl-[acp] + NADPH + H+ (R04533, EC 1.1.1.100). Catalysed by 3-oxoacyl-[acyl-carrier protein] reductase: fabG (LMHCC_0750), LMHCC_1175, LMHCC_2706.
Step 3: (3R)-3-Hydroxybutanoyl-[acyl-carrier protein] <=> But-2-enoyl-[acyl-carrier protein]. (3R)-3-Hydroxybutanoyl-[acyl-carrier protein] <=> But-2-enoyl-[acyl-carrier protein] + H2O (R04428, EC 4.2.1.59). Catalysed by 3-hydroxyacyl-[acyl-carrier-protein] dehydratase: fabZ (LMHCC_0074).
Step 4: But-2-enoyl-[acyl-carrier protein] <=> Butyryl-[acp]. Butyryl-[acp] + NAD+ <=> But-2-enoyl-[acyl-carrier protein] + NADH + H+ (R04429, EC 1.3.1.9). Catalysed by enoyl-[acyl-carrier protein] reductase I: LMHCC_1653; enoyl-[acyl-carrier protein] reductase II: LMHCC_1813. Alternatively: Butyryl-[acp] + NADP+ <=> But-2-enoyl-[acyl-carrier protein] + NADPH + H+ (R04430, EC 1.3.1.10, 1.3.1.104). Catalysed by enoyl-[acyl-carrier protein] reductase I: LMHCC_1653; enoyl-[acyl-carrier protein] reductase III: LMHCC_0876.
Step 5: Butyryl-[acp] + Malonyl-[acyl-carrier protein] <=> 3-Oxohexanoyl-[acp]. Butyryl-[acp] + Malonyl-[acyl-carrier protein] <=> 3-Oxohexanoyl-[acp] + CO2 + Acyl-carrier protein (R04952, EC 2.3.1.179). Catalysed by 3-oxoacyl-[acyl-carrier-protein] synthase II: fabF.
Step 6: 3-Oxohexanoyl-[acp] <=> (3R)-3-Hydroxyhexanoyl-[acyl-carrier protein]. (3R)-3-Hydroxyhexanoyl-[acyl-carrier protein] + NADP+ <=> 3-Oxohexanoyl-[acp] + NADPH + H+ (R04953, EC 1.1.1.100). Catalysed by 3-oxoacyl-[acyl-carrier protein] reductase: fabG, LMHCC_1175, LMHCC_2706.
Step 7: (3R)-3-Hydroxyhexanoyl-[acyl-carrier protein] <=> trans-Hex-2-enoyl-[acp]. (3R)-3-Hydroxyhexanoyl-[acyl-carrier protein] <=> trans-Hex-2-enoyl-[acp] + H2O (R04954, EC 4.2.1.59). Catalysed by 3-hydroxyacyl-[acyl-carrier-protein] dehydratase: fabZ.
Step 8: trans-Hex-2-enoyl-[acp] <=> Hexanoyl-[acp]. Hexanoyl-[acp] + NAD+ <=> trans-Hex-2-enoyl-[acp] + NADH + H+ (R04955, EC 1.3.1.9). Catalysed by enoyl-[acyl-carrier protein] reductase I: LMHCC_1653; enoyl-[acyl-carrier protein] reductase II: LMHCC_1813. Alternatively: Hexanoyl-[acp] + NADP+ <=> trans-Hex-2-enoyl-[acp] + NADPH + H+ (R04956, EC 1.3.1.10, 1.3.1.104). Catalysed by enoyl-[acyl-carrier protein] reductase I: LMHCC_1653; enoyl-[acyl-carrier protein] reductase III: LMHCC_0876.
Step 9: Hexanoyl-[acp] + Malonyl-[acyl-carrier protein] <=> 3-Oxooctanoyl-[acp]. Hexanoyl-[acp] + Malonyl-[acyl-carrier protein] <=> 3-Oxooctanoyl-[acp] + CO2 + Acyl-carrier protein (R04957, EC 2.3.1.179). Catalysed by 3-oxoacyl-[acyl-carrier-protein] synthase II: fabF.
Step 10: 3-Oxooctanoyl-[acp] <=> (3R)-3-Hydroxyoctanoyl-[acyl-carrier protein]. (3R)-3-Hydroxyoctanoyl-[acyl-carrier protein] + NADP+ <=> 3-Oxooctanoyl-[acp] + NADPH + H+ (R04536, EC 1.1.1.100). Catalysed by 3-oxoacyl-[acyl-carrier protein] reductase: fabG, LMHCC_1175, LMHCC_2706.
Step 11: (3R)-3-Hydroxyoctanoyl-[acyl-carrier protein] <=> trans-Oct-2-enoyl-[acp]. (3R)-3-Hydroxyoctanoyl-[acyl-carrier protein] <=> trans-Oct-2-enoyl-[acp] + H2O (R04537, EC 4.2.1.59). Catalysed by 3-hydroxyacyl-[acyl-carrier-protein] dehydratase: fabZ.
Step 12: trans-Oct-2-enoyl-[acp] <=> Octanoyl-[acp]. Octanoyl-[acp] + NAD+ <=> trans-Oct-2-enoyl-[acp] + NADH + H+ (R04958, EC 1.3.1.9). Catalysed by enoyl-[acyl-carrier protein] reductase I: LMHCC_1653; enoyl-[acyl-carrier protein] reductase II: LMHCC_1813. Alternatively: Octanoyl-[acp] + NADP+ <=> trans-Oct-2-enoyl-[acp] + NADPH + H+ (R04959, EC 1.3.1.10, 1.3.1.104). Catalysed by enoyl-[acyl-carrier protein] reductase I: LMHCC_1653; enoyl-[acyl-carrier protein] reductase III: LMHCC_0876.
Step 13: Octanoyl-[acp] + Malonyl-[acyl-carrier protein] <=> 3-Oxodecanoyl-[acp]. Octanoyl-[acp] + Malonyl-[acyl-carrier protein] <=> 3-Oxodecanoyl-[acp] + CO2 + Acyl-carrier protein (R04960, EC 2.3.1.179). Catalysed by 3-oxoacyl-[acyl-carrier-protein] synthase II: fabF.
Step 14: 3-Oxodecanoyl-[acp] <=> (3R)-3-Hydroxydecanoyl-[acyl-carrier protein]. (3R)-3-Hydroxydecanoyl-[acyl-carrier protein] + NADP+ <=> 3-Oxodecanoyl-[acp] + NADPH (R04534, EC 1.1.1.100). Catalysed by 3-oxoacyl-[acyl-carrier protein] reductase: fabG, LMHCC_1175, LMHCC_2706.
Step 15: (3R)-3-Hydroxydecanoyl-[acyl-carrier protein] <=> trans-Dec-2-enoyl-[acp]. (3R)-3-Hydroxydecanoyl-[acyl-carrier protein] <=> trans-Dec-2-enoyl-[acp] + H2O (R04535, EC 4.2.1.59). Catalysed by 3-hydroxyacyl-[acyl-carrier-protein] dehydratase: fabZ.
Step 16: trans-Dec-2-enoyl-[acp] <=> Decanoyl-[acp]. Decanoyl-[acp] + NAD+ <=> trans-Dec-2-enoyl-[acp] + NADH + H+ (R04961, EC 1.3.1.9). Catalysed by enoyl-[acyl-carrier protein] reductase I: LMHCC_1653; enoyl-[acyl-carrier protein] reductase II: LMHCC_1813. Alternatively: Decanoyl-[acp] + NADP+ <=> trans-Dec-2-enoyl-[acp] + NADPH + H+ (R04962, EC 1.3.1.10, 1.3.1.104). Catalysed by enoyl-[acyl-carrier protein] reductase I: LMHCC_1653; enoyl-[acyl-carrier protein] reductase III: LMHCC_0876.
Step 17: Decanoyl-[acp] + Malonyl-[acyl-carrier protein] <=> 3-Oxododecanoyl-[acp]. Decanoyl-[acp] + Malonyl-[acyl-carrier protein] <=> 3-Oxododecanoyl-[acp] + CO2 + Acyl-carrier protein (R04963, EC 2.3.1.179). Catalysed by 3-oxoacyl-[acyl-carrier-protein] synthase II: fabF.
Step 18: 3-Oxododecanoyl-[acp] <=> (3R)-3-Hydroxydodecanoyl-[acyl-carrier protein]. (3R)-3-Hydroxydodecanoyl-[acyl-carrier protein] + NADP+ <=> 3-Oxododecanoyl-[acp] + NADPH + H+ (R04964, EC 1.1.1.100). Catalysed by 3-oxoacyl-[acyl-carrier protein] reductase: fabG, LMHCC_1175, LMHCC_2706.
Step 19: (3R)-3-Hydroxydodecanoyl-[acyl-carrier protein] <=> trans-Dodec-2-enoyl-[acp]. (3R)-3-Hydroxydodecanoyl-[acyl-carrier protein] <=> trans-Dodec-2-enoyl-[acp] + H2O (R04965, EC 4.2.1.59). Catalysed by 3-hydroxyacyl-[acyl-carrier-protein] dehydratase: fabZ.
Step 20: trans-Dodec-2-enoyl-[acp] <=> Dodecanoyl-[acyl-carrier protein]. Dodecanoyl-[acyl-carrier protein] + NAD+ <=> trans-Dodec-2-enoyl-[acp] + NADH + H+ (R04724, EC 1.3.1.9). Catalysed by enoyl-[acyl-carrier protein] reductase I: LMHCC_1653; enoyl-[acyl-carrier protein] reductase II: LMHCC_1813. Alternatively: Dodecanoyl-[acyl-carrier protein] + NADP+ <=> trans-Dodec-2-enoyl-[acp] + NADPH + H+ (R04725, EC 1.3.1.10, 1.3.1.104). Catalysed by enoyl-[acyl-carrier protein] reductase I: LMHCC_1653; enoyl-[acyl-carrier protein] reductase III: LMHCC_0876.
Step 21: Dodecanoyl-[acyl-carrier protein] + Malonyl-[acyl-carrier protein] <=> 3-Oxotetradecanoyl-[acp]. Dodecanoyl-[acyl-carrier protein] + Malonyl-[acyl-carrier protein] <=> 3-Oxotetradecanoyl-[acp] + CO2 + Acyl-carrier protein (R04726, EC 2.3.1.179). Catalysed by 3-oxoacyl-[acyl-carrier-protein] synthase II: fabF.
Step 22: 3-Oxotetradecanoyl-[acp] <=> (3R)-3-Hydroxytetradecanoyl-[acyl-carrier protein]. (3R)-3-Hydroxytetradecanoyl-[acyl-carrier protein] + NADP+ <=> 3-Oxotetradecanoyl-[acp] + NADPH + H+ (R04566, EC 1.1.1.100). Catalysed by 3-oxoacyl-[acyl-carrier protein] reductase: fabG, LMHCC_1175, LMHCC_2706.
Step 23: (3R)-3-Hydroxytetradecanoyl-[acyl-carrier protein] <=> trans-Tetradec-2-enoyl-[acp]. (3R)-3-Hydroxytetradecanoyl-[acyl-carrier protein] <=> trans-Tetradec-2-enoyl-[acp] + H2O (R04568, EC 4.2.1.59). Catalysed by 3-hydroxyacyl-[acyl-carrier-protein] dehydratase: fabZ.
Step 24: trans-Tetradec-2-enoyl-[acp] <=> Tetradecanoyl-[acp]. Tetradecanoyl-[acp] + NAD+ <=> trans-Tetradec-2-enoyl-[acp] + NADH + H+ (R04966, EC 1.3.1.9). Catalysed by enoyl-[acyl-carrier protein] reductase I: LMHCC_1653; enoyl-[acyl-carrier protein] reductase II: LMHCC_1813. Alternatively: Tetradecanoyl-[acp] + NADP+ <=> trans-Tetradec-2-enoyl-[acp] + NADPH + H+ (R04967, EC 1.3.1.10, 1.3.1.104). Catalysed by enoyl-[acyl-carrier protein] reductase I: LMHCC_1653; enoyl-[acyl-carrier protein] reductase III: LMHCC_0876.
Step 25: Tetradecanoyl-[acp] + Malonyl-[acyl-carrier protein] <=> 3-Oxohexadecanoyl-[acp]. Tetradecanoyl-[acp] + Malonyl-[acyl-carrier protein] <=> 3-Oxohexadecanoyl-[acp] + CO2 + Acyl-carrier protein (R04968, EC 2.3.1.179). Catalysed by 3-oxoacyl-[acyl-carrier-protein] synthase II: fabF.
Step 26: 3-Oxohexadecanoyl-[acp] <=> (3R)-3-Hydroxypalmitoyl-[acyl-carrier protein]. (3R)-3-Hydroxypalmitoyl-[acyl-carrier protein] + NADP+ <=> 3-Oxohexadecanoyl-[acp] + NADPH + H+ (R04543, EC 1.1.1.100). Catalysed by 3-oxoacyl-[acyl-carrier protein] reductase: fabG, LMHCC_1175, LMHCC_2706.
Step 27: (3R)-3-Hydroxypalmitoyl-[acyl-carrier protein] <=> trans-Hexadec-2-enoyl-[acp]. (3R)-3-Hydroxypalmitoyl-[acyl-carrier protein] <=> trans-Hexadec-2-enoyl-[acp] + H2O (R04544, EC 4.2.1.59). Catalysed by 3-hydroxyacyl-[acyl-carrier-protein] dehydratase: fabZ.
Step 28: trans-Hexadec-2-enoyl-[acp] <=> Hexadecanoyl-[acp]. Hexadecanoyl-[acp] + NAD+ <=> trans-Hexadec-2-enoyl-[acp] + NADH + H+ (R04969, EC 1.3.1.9). Catalysed by enoyl-[acyl-carrier protein] reductase I: LMHCC_1653; enoyl-[acyl-carrier protein] reductase II: LMHCC_1813. Alternatively: Hexadecanoyl-[acp] + NADP+ <=> trans-Hexadec-2-enoyl-[acp] + NADPH + H+ (R04970, EC 1.3.1.10, 1.3.1.104). Catalysed by enoyl-[acyl-carrier protein] reductase I: LMHCC_1653; enoyl-[acyl-carrier protein] reductase III: LMHCC_0876.

## Reaction sequence 2
Step 1: Uroporphyrinogen III <=> Precorrin 2. 2 S-Adenosyl-L-methionine + Uroporphyrinogen III <=> 2 S-Adenosyl-L-homocysteine + Precorrin 2 (R03194, EC 2.1.1.107). Catalysed by uroporphyrinogen III methyltransferase / synthase: LMHCC_1450.
Step 2: Precorrin 2 <=> Sirohydrochlorin. Precorrin 2 + NAD+ <=> Sirohydrochlorin + NADH + H+ (R03947, EC 1.3.1.76). Catalysed by precorrin-2 dehydrogenase: LMHCC_1510.
Step 3: Sirohydrochlorin <=> Cobalt-sirohydrochlorin. Sirohydrochlorin + Cobalt ion <=> Cobalt-sirohydrochlorin + 2 H+ (R05807, EC 4.99.1.3). Catalysed by sirohydrochlorin cobaltochelatase: cbiK (LMHCC_1449).
Step 4: Cobalt-sirohydrochlorin <=> Cobalt-factor III. Cobalt-sirohydrochlorin + S-Adenosyl-L-methionine <=> Cobalt-factor III + S-Adenosyl-L-homocysteine (R05808, EC 2.1.1.151). Catalysed by precorrin-2/cobalt-factor-2 C20-methyltransferase: cbiL (LMHCC_1448).
Step 5: Cobalt-factor III <=> Cobalt-precorrin 4. S-Adenosyl-L-methionine + Cobalt-factor III + Reduced acceptor <=> S-Adenosyl-L-homocysteine + Cobalt-precorrin 4 + Acceptor (R11580, EC 2.1.1.272). Catalysed by precorrin-3B C17-methyltransferase / cobalt-factor III methyltransferase: cbiH (LMHCC_1452).
Step 6: Cobalt-precorrin 4 <=> Cobalt-precorrin 5A. Cobalt-precorrin 4 + S-Adenosyl-L-methionine <=> Cobalt-precorrin 5A + S-Adenosyl-L-homocysteine (R05810, EC 2.1.1.271). Catalysed by precorrin-4/cobalt-precorrin-4 C11-methyltransferase: cbiF (LMHCC_1454).
Step 7: Cobalt-precorrin 5A <=> Cobalt-precorrin 5B. Cobalt-precorrin 5A + H2O <=> Cobalt-precorrin 5B + Acetaldehyde (R07772, EC 3.7.1.12). Catalysed by cobalt-precorrin 5A hydrolase: cbiG (LMHCC_1453).
Step 8: Cobalt-precorrin 5B <=> Cobalt-precorrin 6. Cobalt-precorrin 5B + S-Adenosyl-L-methionine <=> Cobalt-precorrin 6 + S-Adenosyl-L-homocysteine (R07773, EC 2.1.1.195). Catalysed by cobalt-precorrin-5B (C1)-methyltransferase: cbiD (LMHCC_1457).
Step 9: Cobalt-precorrin 6 <=> Cobalt-dihydro-precorrin 6. Cobalt-precorrin 6 + NADH + H+ <=> Cobalt-dihydro-precorrin 6 + NAD+ (R05812, EC 1.3.1.106). Catalysed by precorrin-6A/cobalt-precorrin-6A reductase: cbiJ (LMHCC_1451).
Step 10: Cobalt-dihydro-precorrin 6 <=> Cobalt-precorrin 7. Cobalt-dihydro-precorrin 6 + S-Adenosyl-L-methionine <=> Cobalt-precorrin 7 + S-Adenosyl-L-homocysteine + CO2 (R07774, EC 2.1.1.196). Catalysed by cobalt-precorrin-6B (C15)-methyltransferase: cbiT (LMHCC_1455).
Step 11: Cobalt-precorrin 7 <=> Cobalt-precorrin 8. Cobalt-precorrin 7 + S-Adenosyl-L-methionine <=> Cobalt-precorrin 8 + S-Adenosyl-L-homocysteine (R07775, EC 2.1.1.289). Catalysed by cobalt-precorrin-7 (C5)-methyltransferase: cbiE (LMHCC_1456).
Step 12: Cobalt-precorrin 8 <=> Cobyrinate (R05814, EC 5.4.99.60). Catalysed by precorrin-8X/cobalt-precorrin-8 methylmutase: cbiC (LMHCC_1458).
Step 13: Cobyrinate <=> Cob(II)yrinate a,c diamide. Cobyrinate + 2 L-Glutamine + 2 ATP + 2 H2O <=> Cob(II)yrinate a,c diamide + 2 L-Glutamate + 2 ADP + 2 Orthophosphate (R05815, EC 6.3.5.11). Catalysed by cobyrinic acid a,c-diamide synthase: cbiA (LMHCC_1460).

## Reaction sequence 3
Step 1: beta-D-Glucose 6-phosphate <=> D-Glucono-1,5-lactone 6-phosphate. beta-D-Glucose 6-phosphate + NADP+ <=> D-Glucono-1,5-lactone 6-phosphate + NADPH + H+ (R02736, EC 1.1.1.363, 1.1.1.49). Catalysed by glucose-6-phosphate 1-dehydrogenase: zwf (LMHCC_0583). Alternatively: beta-D-Glucose 6-phosphate + NAD+ <=> D-Glucono-1,5-lactone 6-phosphate + NADH + H+ (R10907, EC 1.1.1.363). Catalysed by glucose-6-phosphate 1-dehydrogenase: zwf.
Step 2: D-Glucono-1,5-lactone 6-phosphate <=> 6-Phospho-D-gluconate. D-Glucono-1,5-lactone 6-phosphate + H2O <=> 6-Phospho-D-gluconate (R02035, EC 3.1.1.31). Catalysed by 6-phosphogluconolactonase: LMHCC_2073.
Step 3: 6-Phospho-D-gluconate <=> D-Ribulose 5-phosphate. 6-Phospho-D-gluconate + NADP+ <=> D-Ribulose 5-phosphate + CO2 + NADPH + H+ (R01528, EC 1.1.1.44). Catalysed by 6-phosphogluconate dehydrogenase: gnd (LMHCC_1194). Alternatively: 6-Phospho-D-gluconate + NAD+ <=> D-Ribulose 5-phosphate + CO2 + NADH + H+ (R10221, EC 1.1.1.343). Catalysed by 6-phosphogluconate dehydrogenase: gnd.
Step 4: D-Ribulose 5-phosphate <=> D-Xylulose 5-phosphate (R01529, EC 5.1.3.1). Catalysed by ribulose-phosphate 3-epimerase: rpe (LMHCC_0739), rpe (LMHCC_2135), LMHCC_2141, LMHCC_2873, rpe (LMHCC_2875).
Step 5: From the product of step 3: D-Ribulose 5-phosphate <=> D-Ribose 5-phosphate. D-Ribose 5-phosphate <=> D-Ribulose 5-phosphate (R01056, EC 5.3.1.6). Catalysed by ribose 5-phosphate isomerase A: rpiA (LMHCC_1647); ribose 5-phosphate isomerase B: rpiB (LMHCC_2142), rpiB (LMHCC_2289), rpiB (LMHCC_2862), rpiB (LMHCC_2872).
Step 6: D-Ribose 5-phosphate + D-Xylulose 5-phosphate <=> Sedoheptulose 7-phosphate + D-Glyceraldehyde 3-phosphate. Sedoheptulose 7-phosphate + D-Glyceraldehyde 3-phosphate <=> D-Ribose 5-phosphate + D-Xylulose 5-phosphate (R01641, EC 2.2.1.1). Catalysed by transketolase: tkt (LMHCC_1265), tkt (LMHCC_2292), tkt (LMHCC_2874).
Step 7: Sedoheptulose 7-phosphate + D-Glyceraldehyde 3-phosphate <=> D-Erythrose 4-phosphate + D-Fructose 6-phosphate (R08575, EC 2.2.1.2). Catalysed by transaldolase: LMHCC_2291, LMHCC_2789.
Step 8: D-Erythrose 4-phosphate + D-Xylulose 5-phosphate <=> D-Fructose 6-phosphate + D-Glyceraldehyde 3-phosphate. D-Fructose 6-phosphate + D-Glyceraldehyde 3-phosphate <=> D-Erythrose 4-phosphate + D-Xylulose 5-phosphate (R01067, EC 2.2.1.1). Catalysed by transketolase: tkt.
Step 9: D-Fructose 6-phosphate <=> alpha-D-Glucose 6-phosphate. alpha-D-Glucose 6-phosphate <=> D-Fructose 6-phosphate (R13199, EC 5.3.1.9). Catalysed by glucose-6-phosphate isomerase: pgi (LMHCC_0232).
Step 10: alpha-D-Glucose 6-phosphate <=> beta-D-Glucose 6-phosphate (R02739, EC 5.3.1.9). Catalysed by glucose-6-phosphate isomerase: pgi.

## Reaction sequence 4
Step 1: Pyruvate <=> (S)-2-Acetolactate. (S)-2-Acetolactate + CO2 <=> 2 Pyruvate (R00226, EC 2.2.1.6). Catalysed by acetolactate synthase I/II/III large subunit: alsS (LMHCC_0554), ilvB (LMHCC_0576); acetolactate synthase I/III small subunit: ilvN (LMHCC_0575).
Step 2: (S)-2-Acetolactate <=> 3-Hydroxy-3-methyl-2-oxobutanoic acid (R05071, EC 1.1.1.86). Catalysed by ketol-acid reductoisomerase: ilvC (LMHCC_0574).
Step 3: 3-Hydroxy-3-methyl-2-oxobutanoic acid => (R)-2,3-Dihydroxy-3-methylbutanoate. (R)-2,3-Dihydroxy-3-methylbutanoate + NADP+ <=> 3-Hydroxy-3-methyl-2-oxobutanoic acid + NADPH + H+ (R04440, EC 1.1.1.86). Catalysed by ketol-acid reductoisomerase: ilvC.
* Alternative to steps 2-3: (S)-2-Acetolactate => (R)-2,3-Dihydroxy-3-methylbutanoate. (R)-2,3-Dihydroxy-3-methylbutanoate + NADP+ <=> (S)-2-Acetolactate + NADPH + H+ (R04439, EC 1.1.1.86). Catalysed by ketol-acid reductoisomerase: ilvC.
Step 4: (R)-2,3-Dihydroxy-3-methylbutanoate <=> 3-Methyl-2-oxobutanoic acid. (R)-2,3-Dihydroxy-3-methylbutanoate <=> 3-Methyl-2-oxobutanoic acid + H2O (R04441, EC 4.2.1.9). Catalysed by dihydroxy-acid dehydratase: ilvD (LMHCC_0577).
Step 5: 3-Methyl-2-oxobutanoic acid <=> L-Valine. L-Valine + 2-Oxoglutarate <=> 3-Methyl-2-oxobutanoic acid + L-Glutamate (R01214, EC 2.6.1.42). Catalysed by branched-chain amino acid aminotransferase: ilvE (LMHCC_1644).
Step 6: New starting compound: 2-Oxobutanoate <=> (S)-2-Aceto-2-hydroxybutanoate. Pyruvate + 2-Oxobutanoate <=> (S)-2-Aceto-2-hydroxybutanoate + CO2 (R08648, EC 2.2.1.6). Catalysed by acetolactate synthase I/II/III large subunit: alsS, ilvB; acetolactate synthase I/III small subunit: ilvN.
Step 7: (S)-2-Aceto-2-hydroxybutanoate <=> (R)-3-Hydroxy-3-methyl-2-oxopentanoate (R05069, EC 1.1.1.86). Catalysed by ketol-acid reductoisomerase: ilvC.
Step 8: (R)-3-Hydroxy-3-methyl-2-oxopentanoate => (R)-2,3-Dihydroxy-3-methylpentanoate. (R)-2,3-Dihydroxy-3-methylpentanoate + NADP+ <=> (R)-3-Hydroxy-3-methyl-2-oxopentanoate + NADPH + H+ (R05068, EC 1.1.1.86). Catalysed by ketol-acid reductoisomerase: ilvC.
Step 9: (R)-2,3-Dihydroxy-3-methylpentanoate <=> (S)-3-Methyl-2-oxopentanoic acid. (R)-2,3-Dihydroxy-3-methylpentanoate <=> (S)-3-Methyl-2-oxopentanoic acid + H2O (R05070, EC 4.2.1.9). Catalysed by dihydroxy-acid dehydratase: ilvD.
Step 10: (S)-3-Methyl-2-oxopentanoic acid <=> L-Isoleucine. L-Isoleucine + 2-Oxoglutarate <=> (S)-3-Methyl-2-oxopentanoic acid + L-Glutamate (R02199, EC 2.6.1.42). Catalysed by branched-chain amino acid aminotransferase: ilvE.

## Reaction sequence 5
Step 1: 5-Phospho-alpha-D-ribose 1-diphosphate + L-Glutamine <=> 5-Phosphoribosylamine. 5-Phosphoribosylamine + Diphosphate + L-Glutamate <=> L-Glutamine + 5-Phospho-alpha-D-ribose 1-diphosphate + H2O (R01072, EC 2.4.2.14). Catalysed by amidophosphoribosyltransferase: purF (LMHCC_0796).
Step 2: 5-Phosphoribosylamine <=> 5'-Phosphoribosylglycinamide. ATP + 5-Phosphoribosylamine + Glycine <=> ADP + Orthophosphate + 5'-Phosphoribosylglycinamide (R04144, EC 6.3.4.13). Catalysed by phosphoribosylamine---glycine ligase: purD (LMHCC_0800).
Step 3: 5'-Phosphoribosylglycinamide <=> 5'-Phosphoribosyl-N-formylglycinamide. 10-Formyltetrahydrofolate + 5'-Phosphoribosylglycinamide <=> Tetrahydrofolate + 5'-Phosphoribosyl-N-formylglycinamide (R04325, EC 2.1.2.2). Catalysed by phosphoribosylglycinamide formyltransferase 1: purN (LMHCC_0798).
Step 4: 5'-Phosphoribosyl-N-formylglycinamide <=> 2-(Formamido)-N1-(5'-phosphoribosyl)acetamidine. ATP + 5'-Phosphoribosyl-N-formylglycinamide + L-Glutamine + H2O <=> ADP + Orthophosphate + 2-(Formamido)-N1-(5'-phosphoribosyl)acetamidine + L-Glutamate (R04463, EC 6.3.5.3). Catalysed by phosphoribosylformylglycinamidine synthase subunit PurS: purS (LMHCC_0793); phosphoribosylformylglycinamidine synthase subunit PurQ / glutaminase: purQ (LMHCC_0794); phosphoribosylformylglycinamidine synthase subunit PurL: purL (LMHCC_0795).
Step 5: 2-(Formamido)-N1-(5'-phosphoribosyl)acetamidine <=> Aminoimidazole ribotide. ATP + 2-(Formamido)-N1-(5'-phosphoribosyl)acetamidine <=> ADP + Orthophosphate + Aminoimidazole ribotide (R04208, EC 6.3.3.1). Catalysed by phosphoribosylformylglycinamidine cyclo-ligase: purM (LMHCC_0797).
Step 6: Aminoimidazole ribotide <=> 5-Carboxyamino-1-(5-phospho-D-ribosyl)imidazole. ATP + Aminoimidazole ribotide + HCO3- <=> ADP + Orthophosphate + 5-Carboxyamino-1-(5-phospho-D-ribosyl)imidazole (R07404, EC 6.3.4.18). Catalysed by 5-(carboxyamino)imidazole ribonucleotide synthase: purK (LMHCC_0790).
Step 7: 5-Carboxyamino-1-(5-phospho-D-ribosyl)imidazole <=> 1-(5-Phospho-D-ribosyl)-5-amino-4-imidazolecarboxylate (R07405, EC 5.4.99.18). Catalysed by 5-(carboxyamino)imidazole ribonucleotide mutase: purE (LMHCC_0789).
Step 8: 1-(5-Phospho-D-ribosyl)-5-amino-4-imidazolecarboxylate <=> 1-(5'-Phosphoribosyl)-5-amino-4-(N-succinocarboxamide)-imidazole. ATP + 1-(5-Phospho-D-ribosyl)-5-amino-4-imidazolecarboxylate + L-Aspartate <=> ADP + Orthophosphate + 1-(5'-Phosphoribosyl)-5-amino-4-(N-succinocarboxamide)-imidazole (R04591, EC 6.3.2.6). Catalysed by phosphoribosylaminoimidazole-succinocarboxamide synthase: purC (LMHCC_0792).
Step 9: 1-(5'-Phosphoribosyl)-5-amino-4-(N-succinocarboxamide)-imidazole <=> 1-(5'-Phosphoribosyl)-5-amino-4-imidazolecarboxamide. 1-(5'-Phosphoribosyl)-5-amino-4-(N-succinocarboxamide)-imidazole <=> Fumarate + 1-(5'-Phosphoribosyl)-5-amino-4-imidazolecarboxamide (R04559, EC 4.3.2.2). Catalysed by adenylosuccinate lyase: purB (LMHCC_0791).
Step 10: 1-(5'-Phosphoribosyl)-5-amino-4-imidazolecarboxamide <=> 1-(5'-Phosphoribosyl)-5-formamido-4-imidazolecarboxamide. 10-Formyltetrahydrofolate + 1-(5'-Phosphoribosyl)-5-amino-4-imidazolecarboxamide <=> Tetrahydrofolate + 1-(5'-Phosphoribosyl)-5-formamido-4-imidazolecarboxamide (R04560, EC 2.1.2.3). Catalysed by phosphoribosylaminoimidazolecarboxamide formyltransferase / IMP cyclohydrolase: purH (LMHCC_0799).
Step 11: 1-(5'-Phosphoribosyl)-5-formamido-4-imidazolecarboxamide <=> IMP. IMP + H2O <=> 1-(5'-Phosphoribosyl)-5-formamido-4-imidazolecarboxamide (R01127, EC 3.5.4.10). Catalysed by phosphoribosylaminoimidazolecarboxamide formyltransferase / IMP cyclohydrolase: purH.

## Reaction sequence 6
Step 1: 5-Phospho-alpha-D-ribose 1-diphosphate <=> 1-(5-Phospho-D-ribosyl)-ATP. 1-(5-Phospho-D-ribosyl)-ATP + Diphosphate <=> ATP + 5-Phospho-alpha-D-ribose 1-diphosphate (R01071, EC 2.4.2.17). Catalysed by ATP phosphoribosyltransferase: hisG (LMHCC_2063); ATP phosphoribosyltransferase regulatory subunit: hisZ (LMHCC_2062).
Step 2: 1-(5-Phospho-D-ribosyl)-ATP <=> Phosphoribosyl-AMP. 1-(5-Phospho-D-ribosyl)-ATP + H2O <=> Phosphoribosyl-AMP + Diphosphate (R04035, EC 3.6.1.31). Catalysed by phosphoribosyl-ATP pyrophosphohydrolase: hisE (LMHCC_2070).
Step 3: Phosphoribosyl-AMP <=> 5-(5-Phospho-D-ribosylaminoformimino)-1-(5-phosphoribosyl)-imidazole-4-carboxamide. Phosphoribosyl-AMP + H2O <=> 5-(5-Phospho-D-ribosylaminoformimino)-1-(5-phosphoribosyl)-imidazole-4-carboxamide (R04037, EC 3.5.4.19). Catalysed by phosphoribosyl-AMP cyclohydrolase: hisI (LMHCC_2069).
Step 4: 5-(5-Phospho-D-ribosylaminoformimino)-1-(5-phosphoribosyl)-imidazole-4-carboxamide <=> N-(5'-Phospho-D-1'-ribulosylformimino)-5-amino-1-(5''-phospho-D-ribosyl)-4-imidazolecarboxamide (R04640, EC 5.3.1.16). Catalysed by phosphoribosylformimino-5-aminoimidazole carboxamide ribotide isomerase: hisA (LMHCC_2067).
Step 5: N-(5'-Phospho-D-1'-ribulosylformimino)-5-amino-1-(5''-phospho-D-ribosyl)-4-imidazolecarboxamide <=> D-erythro-1-(Imidazol-4-yl)glycerol 3-phosphate. N-(5'-Phospho-D-1'-ribulosylformimino)-5-amino-1-(5''-phospho-D-ribosyl)-4-imidazolecarboxamide + L-Glutamine <=> D-erythro-1-(Imidazol-4-yl)glycerol 3-phosphate + 1-(5'-Phosphoribosyl)-5-amino-4-imidazolecarboxamide + L-Glutamate (R04558, EC 4.3.2.10). Catalysed by imidazole glycerol-phosphate synthase subunit HisF: hisF (LMHCC_2068); imidazole glycerol-phosphate synthase subunit HisH: hisH (LMHCC_2066).
Step 6: D-erythro-1-(Imidazol-4-yl)glycerol 3-phosphate <=> 3-(Imidazol-4-yl)-2-oxopropyl phosphate. D-erythro-1-(Imidazol-4-yl)glycerol 3-phosphate <=> 3-(Imidazol-4-yl)-2-oxopropyl phosphate + H2O (R03457, EC 4.2.1.19). Catalysed by imidazoleglycerol-phosphate dehydratase: hisB (LMHCC_2065).
Step 7: 3-(Imidazol-4-yl)-2-oxopropyl phosphate <=> L-Histidinol phosphate. L-Histidinol phosphate + 2-Oxoglutarate <=> 3-(Imidazol-4-yl)-2-oxopropyl phosphate + L-Glutamate (R03243, EC 2.6.1.9). Catalysed by histidinol-phosphate aminotransferase: hisC (LMHCC_0631).
Step 8: L-Histidinol phosphate <=> L-Histidinol. L-Histidinol phosphate + H2O <=> L-Histidinol + Orthophosphate (R03013, EC 3.1.3.15). Catalysed by histidinol-phosphatase (PHP family): LMHCC_2060.
Step 9: L-Histidinol <=> L-Histidinal. L-Histidinol + NAD+ <=> L-Histidinal + NADH + H+ (R03012, EC 1.1.1.23). Catalysed by histidinol dehydrogenase: hisD (LMHCC_2064).
Step 10: L-Histidinal <=> L-Histidine. L-Histidinal + H2O + NAD+ <=> L-Histidine + NADH + H+ (R01163, EC 1.1.1.23). Catalysed by histidinol dehydrogenase: hisD.

## Reaction sequence 7
Step 1: alpha-D-Glucose <=> alpha-D-Glucose 6-phosphate. ATP + alpha-D-Glucose <=> ADP + alpha-D-Glucose 6-phosphate (R01786, EC 2.7.1.2). Catalysed by glucokinase: LMHCC_1232.
Step 2: alpha-D-Glucose 6-phosphate <=> D-Fructose 6-phosphate. Reaction R13199 (pgi), as in step 9 of reaction sequence 3.
Step 3: D-Fructose 6-phosphate <=> D-Fructose 1,6-bisphosphate. ATP + D-Fructose 6-phosphate <=> ADP + D-Fructose 1,6-bisphosphate (R00756, EC 2.7.1.11). Catalysed by 6-phosphofructokinase 1: pfkA (LMHCC_0998).
Step 4: D-Fructose 1,6-bisphosphate <=> Glycerone phosphate + D-Glyceraldehyde 3-phosphate (R01068, EC 4.1.2.13). Catalysed by fructose-bisphosphate aldolase, class II: LMHCC_0411, LMHCC_0412, LMHCC_2273.
Step 5: Glycerone phosphate <=> D-Glyceraldehyde 3-phosphate. D-Glyceraldehyde 3-phosphate <=> Glycerone phosphate (R01015, EC 5.3.1.1). Catalysed by triosephosphate isomerase (TIM): tpiA (LMHCC_0143), tpiA (LMHCC_2288).
Step 6: D-Glyceraldehyde 3-phosphate <=> 3-Phospho-D-glyceroyl phosphate. D-Glyceraldehyde 3-phosphate + Orthophosphate + NAD+ <=> 3-Phospho-D-glyceroyl phosphate + NADH + H+ (R01061, EC 1.2.1.12). Catalysed by glyceraldehyde 3-phosphate dehydrogenase (phosphorylating): gap (LMHCC_0141).
Step 7: 3-Phospho-D-glyceroyl phosphate <=> 3-Phospho-D-glycerate. ATP + 3-Phospho-D-glycerate <=> ADP + 3-Phospho-D-glyceroyl phosphate (R01512, EC 2.7.2.3). Catalysed by phosphoglycerate kinase: pgk (LMHCC_0142).
Step 8: 3-Phospho-D-glycerate <=> 2-Phospho-D-glycerate. 2-Phospho-D-glycerate <=> 3-Phospho-D-glycerate (R01518, EC 5.4.2.11, 5.4.2.12). Catalysed by 2,3-bisphosphoglycerate-dependent phosphoglycerate mutase: LMHCC_0337; 2,3-bisphosphoglycerate-independent phosphoglycerate mutase: gpmI (LMHCC_0144).
Step 9: 2-Phospho-D-glycerate <=> Phosphoenolpyruvate. 2-Phospho-D-glycerate <=> Phosphoenolpyruvate + H2O (R00658, EC 4.2.1.11). Catalysed by enolase 1/2/3: eno (LMHCC_0145).
Step 10: Phosphoenolpyruvate <=> Pyruvate. ATP + Pyruvate <=> ADP + Phosphoenolpyruvate (R00200, EC 2.7.1.40). Catalysed by pyruvate kinase: pyk (LMHCC_0999).

## Reaction sequence 8
Step 1: L-Aspartate <=> 4-Phospho-L-aspartate. ATP + L-Aspartate <=> ADP + 4-Phospho-L-aspartate (R00480, EC 2.7.2.4). Catalysed by aspartate kinase: LMHCC_0225, LMHCC_1132, LMHCC_1418.
Step 2: 4-Phospho-L-aspartate <=> L-Aspartate 4-semialdehyde. L-Aspartate 4-semialdehyde + Orthophosphate + NADP+ <=> 4-Phospho-L-aspartate + NADPH + H+ (R02291, EC 1.2.1.11). Catalysed by aspartate-semialdehyde dehydrogenase: asd (LMHCC_1131).
Step 3: L-Aspartate 4-semialdehyde <=> (2S,4S)-4-Hydroxy-2,3,4,5-tetrahydrodipicolinate. L-Aspartate 4-semialdehyde + Pyruvate <=> (2S,4S)-4-Hydroxy-2,3,4,5-tetrahydrodipicolinate + H2O (R10147, EC 4.3.3.7). Catalysed by 4-hydroxy-tetrahydrodipicolinate synthase: dapA (LMHCC_1133).
Step 4: (2S,4S)-4-Hydroxy-2,3,4,5-tetrahydrodipicolinate <=> 2,3,4,5-Tetrahydrodipicolinate. 2,3,4,5-Tetrahydrodipicolinate + NAD+ + H2O <=> (2S,4S)-4-Hydroxy-2,3,4,5-tetrahydrodipicolinate + NADH + H+ (R04198, EC 1.17.1.8). Catalysed by 4-hydroxy-tetrahydrodipicolinate reductase: dapB (LMHCC_0650). Alternatively: 2,3,4,5-Tetrahydrodipicolinate + NADP+ + H2O <=> (2S,4S)-4-Hydroxy-2,3,4,5-tetrahydrodipicolinate + NADPH + H+ (R04199, EC 1.17.1.8). Catalysed by 4-hydroxy-tetrahydrodipicolinate reductase: dapB.
Step 5: 2,3,4,5-Tetrahydrodipicolinate <=> N-Acetyl-L-2-amino-6-oxopimelate. 2,3,4,5-Tetrahydrodipicolinate + Acetyl-CoA + H2O <=> N-Acetyl-L-2-amino-6-oxopimelate + CoA (R04364, EC 2.3.1.89). Catalysed by tetrahydrodipicolinate N-acetyltransferase: dapD (LMHCC_1610).
Step 6: N-Acetyl-L-2-amino-6-oxopimelate <=> N6-Acetyl-LL-2,6-diaminoheptanedioate. N6-Acetyl-LL-2,6-diaminoheptanedioate + 2-Oxoglutarate <=> N-Acetyl-L-2-amino-6-oxopimelate + L-Glutamate (R04467, EC 2.6.1.-). Catalysed by aminotransferase: LMHCC_1615.
Step 7: N6-Acetyl-LL-2,6-diaminoheptanedioate <=> LL-2,6-Diaminoheptanedioate. N6-Acetyl-LL-2,6-diaminoheptanedioate + H2O <=> Acetate + LL-2,6-Diaminoheptanedioate (R02733, EC 3.5.1.47). Catalysed by N-acetyldiaminopimelate deacetylase: LMHCC_1609.
Step 8: LL-2,6-Diaminoheptanedioate <=> meso-2,6-Diaminoheptanedioate (R02735, EC 5.1.1.7). Catalysed by diaminopimelate epimerase: dapF (LMHCC_0542).
Step 9: meso-2,6-Diaminoheptanedioate <=> L-Lysine. meso-2,6-Diaminoheptanedioate <=> L-Lysine + CO2 (R00451, EC 4.1.1.20). Catalysed by diaminopimelate decarboxylase: lysA (LMHCC_0604).

## Reaction sequence 9
Step 1: L-Aspartate <=> 4-Phospho-L-aspartate. Reaction R00480 (LMHCC_0225, LMHCC_1132, LMHCC_1418), as in step 1 of reaction sequence 8.
Step 2: 4-Phospho-L-aspartate <=> L-Aspartate 4-semialdehyde. Reaction R02291 (asd), as in step 2 of reaction sequence 8.
Step 3: L-Aspartate 4-semialdehyde <=> L-Homoserine. L-Homoserine + NAD+ <=> L-Aspartate 4-semialdehyde + NADH + H+ (R01773, EC 1.1.1.3). Catalysed by homoserine dehydrogenase: LMHCC_0050. Alternatively: L-Homoserine + NADP+ <=> L-Aspartate 4-semialdehyde + NADPH + H+ (R01775, EC 1.1.1.3). Catalysed by homoserine dehydrogenase: LMHCC_0050.

Name of this pathway: Metabolic pathways - Listeria monocytogenes HCC23 (serotype 4a)
KEGG pathway lmh01100
Class: Pathway map
